Generated by homology with MetaCyc database (JunGeng/Microbiota-D3): bile acids degradation
Organism: Streptococcus salivarius
4 reactions and 1 gene.

- 12alpha-hydroxy-3-oxochol-4,6-dien-24-oyl-CoA + NADH + H+ => 12alpha-hydroxy-3-oxochol-4-en-24-oyl-CoA + NAD+ in the system. 12alpha-hydroxy-3-oxochol-4,6-dien-24-oyl-CoA 6-reductase (EC 1.3.1.114), encoded by WP_004183260.1.
- 12alpha-hydroxy-3-oxochol-4-en-24-oyl-CoA + NADH + H+ => 12alpha-hydroxy-3-oxocholan-24-oyl-CoA + NAD+ in the system. 12alpha-hydroxy-3-oxochol-4-en-24-oyl-CoA 4-reductase (EC 1.3.1.114), encoded by WP_004183260.1.
- 3-oxochol-4,6-dien-24-oyl-CoA + NADH + H+ => 3-oxochol-4-en-24-oyl-CoA + NAD+ in the system. 3-oxochol-4,6-dien-24-oyl-CoA 6-reductase (EC 1.3.1.114), encoded by WP_004183260.1.
- 3-oxochol-4-en-24-oyl-CoA + NADH + H+ => 3-oxocholan-24-oyl-CoA + NAD+ in the system. 3-oxochol-4-en-24-oyl-CoA 4-reductase (EC 1.3.1.114), encoded by WP_004183260.1.